One subsystem of AGORA2 Shigella dysenteriae 1617, a genome-scale metabolic model of Shigella dysenteriae 1617, version 2.01: 4 reactions and 8 genes.

1. Acetoacetyl Coenzyme A:Acetate Coa-Transferase, EC 6.2.1.16
   Acetoacetate + ATP + CoA -> Acetoacetyl-CoA + AMP + Diphosphate  (cytosol)
   Genes: SD1617_RS24105 and unknown gene

2. 2-Oxobutanoate formate lyase, EC 2.3.1.54
   2-Oxobutanoate + CoA -> Formate + Propanoyl-CoA  (cytosol)
   Genes: (SD1617_RS02395 or SD1617_RS01700 or SD1617_RS14265 or SD1617_RS09165) or SD1617_RS09165

3. Phosphate acetyltransferase, EC 2.3.1.8
   phosphate + Propanoyl-CoA -> CoA + Propanoyl phosphate  (cytosol)
   Genes: SD1617_RS07020

4. Propionate kinase, EC 2.7.2.1
   ADP + Propanoyl phosphate <-> ATP + Propionate  (cytosol)
   Genes: (SD1617_RS09170 or SD1617_RS07025) or SD1617_RS09170

Genes: SD1617_RS24105, SD1617_RS02395, SD1617_RS01700, SD1617_RS14265, SD1617_RS09165, SD1617_RS09170, SD1617_RS07025, SD1617_RS07020

Subsystem: Propanoate metabolism